Biosynthesis of unsaturated fatty acids - Sphingobium indicum B90A
KEGG pathway sinb01040
Organism: Sphingobium indicum B90A (Prokaryotes > Bacteria > Alphaproteobacteria > Sphingobium)
Derived from the reference map by orthology, which does not show that the pathway is active here.
Class: Metabolism > Lipid metabolism

[Reactions]
* Palmitoyl-CoA => Hexadecanoic acid. Palmitoyl-CoA + H2O <=> CoA + Hexadecanoic acid (R01274, EC 3.1.2.2, 3.1.2.-). Catalysed by acyl-CoA thioesterase I: SIDU_17750; acyl-CoA thioesterase: SIDU_05040, SIDU_15450.
